One subsystem of Model Exported from COBRA Toolbox (MM-Laboratory/Levan_Hyaluron_Co-Production_GEM), a genome-scale metabolic model of an organism or community that the file does not name: 196 reactions and 154 genes.

reaction | equation | compartment | EC | gene rule | PMID
alpha amylase | Starch -> Dextrin | extracellular | - | BG10473 | -
Arbutin 6 phosphate glucohydrolase | Arbutin 6 phosphate + H2O -> D Glucose 6 phosphate + Hydroquinone | cytoplasm or Unknown | 3.2.1.86 | BG11350 or BG11203 | -
glucose 6 phosphate dehydrogenase | 1.59642e-06 PM_G6PDH + D Glucose 6 phosphate + Nicotinamide adenine dinucleotide phosphate -> 6 phospho D glucono 1 5 lactone + H + Nicotinamide adenine dinucleotide phosphate reduced | cytoplasm or Unknown | - | BG11739 | -
6 phosphogluconolactonase | 6 phospho D glucono 1 5 lactone + H2O -> 6 Phospho D gluconate + H | cytoplasm or Unknown | 3.1.1.31 | - | -
gluconokinase | ATP + D_Gluconate <-> 6 Phospho D gluconate + ADP + H | cytoplasm or Unknown | 2.7.1.12 | BG10649 | -
phosphogluconate dehydrogenase | 6 Phospho D gluconate + Nicotinamide adenine dinucleotide phosphate <-> CO2 + Nicotinamide adenine dinucleotide phosphate reduced + D Ribulose 5 phosphate | cytoplasm or Unknown | - | BG11738 | -
ribulose 5 phosphate 3 epimerase | D Ribulose 5 phosphate <-> D Xylulose 5 phosphate | cytoplasm or Unknown | 5.1.3.1 | BG13393 | -
L ribulose phosphate 4 epimerase | L Ribulose 5 phosphate <-> D Xylulose 5 phosphate | cytoplasm or Unknown | 5.1.3.4 | BG11906 | -
transketolase | alpha D Ribose 5 phosphate + D Xylulose 5 phosphate <-> Glyceraldehyde 3 phosphate + Sedoheptulose 7 phosphate | cytoplasm or Unknown | 2.2.1.1 | BG11247 | -
1 deoxy D xylulose 5 phosphate synthase | Glyceraldehyde 3 phosphate + H + Pyruvate -> CO2 + 1 deoxy D xylulose 5 phosphate | cytoplasm or Unknown | 2.2.1.7 | BG11715 | -
1 deoxy D xylulose 5 phosphate reductoisomerase | 1 deoxy D xylulose 5 phosphate + H + Nicotinamide adenine dinucleotide phosphate reduced -> 2 C methyl D erythritol 4 phosphate + Nicotinamide adenine dinucleotide phosphate | cytoplasm or Unknown | 1.1.1.267 | BG13409 | -
fructose bisphosphate aldolase | D Fructose 1 6 bisphosphate <-> Dihydroxyacetone_phosphate + Glyceraldehyde 3 phosphate | cytoplasm or Unknown | 4.1.2.13 | BG11125 or BG10412 | -
D Fructose 1 phosphate D glyceraldehyde 3 phosphate lyase | D Fructose 1 phosphate <-> Dihydroxyacetone_phosphate + D_Glyceraldehyde | cytoplasm or Unknown | 4.1.2.13 | BG10412 or BG11125 | -
glycerol 3 phosphate dehydrogenase NAD | sn Glycerol 3 phosphate + Nicotinamide adenine dinucleotide <-> Dihydroxyacetone_phosphate + H + Nicotinamide adenine dinucleotide reduced | cytoplasm or Unknown | 1.1.1.8, 1.1.1.94 | BG11366 | -
methylglyoxal synthase | Dihydroxyacetone_phosphate -> Methylglyoxal + Phosphate | cytoplasm or Unknown | 4.2.3.3 | BG11211 | -
Rhamnulose 1 phosphate aldolase | L Rhamnulose 1 phosphate <-> Dihydroxyacetone_phosphate + L_Lactaldehyde | cytoplasm or Unknown | 4.1.2.19 | - | -
Tagatose bisphosphate aldolase | D Tagatose 1 6 biphosphate <-> Dihydroxyacetone_phosphate + Glyceraldehyde 3 phosphate | cytoplasm or Unknown | 4.1.2.40 | - | -
triose phosphate isomerase | 1.85185e-06 PM_TPI_f + Dihydroxyacetone_phosphate <-> Glyceraldehyde 3 phosphate | cytoplasm or Unknown | 5.3.1.1 | BG10897 | -
glyceraldehyde 3 phosphate dehydrogenase phosphorylating | 3.96825e-06 PM_GAPD_NAD + Glyceraldehyde 3 phosphate + Nicotinamide adenine dinucleotide + Phosphate -> 3 Phospho D glyceroyl phosphate + H + Nicotinamide adenine dinucleotide reduced | cytoplasm or Unknown | - | BG10827 | -
glyceraldehyde 3 phosphate dehydrogenase phosphorylating | 3 Phospho D glyceroyl phosphate + H + Nicotinamide adenine dinucleotide phosphate reduced -> Glyceraldehyde 3 phosphate + Nicotinamide adenine dinucleotide phosphate + Phosphate | cytoplasm or Unknown | - | BG12592 | -
transaldolase | Glyceraldehyde 3 phosphate + Sedoheptulose 7 phosphate <-> D Erythrose 4 phosphate + D Fructose 6 phosphate | cytoplasm or Unknown | - | BG10413 | -
transketolase | D Erythrose 4 phosphate + D Xylulose 5 phosphate <-> D Fructose 6 phosphate + Glyceraldehyde 3 phosphate | cytoplasm or Unknown | 2.2.1.1 | BG11247 | -
mannitol 1 phosphate 5 dehydrogenase | D Mannitol 1 phosphate + Nicotinamide adenine dinucleotide <-> D Fructose 6 phosphate + H + Nicotinamide adenine dinucleotide reduced | cytoplasm or Unknown | 1.1.1.17 | BG11216 | -
mannose 6 phosphate isomerase | D Mannose 6 phosphate <-> D Fructose 6 phosphate | cytoplasm or Unknown | 5.3.1.8 | BG13177 or BG10454 | -
phosphofructokinase | ATP + D Fructose 6 phosphate -> ADP + D Fructose 1 6 bisphosphate + H | cytoplasm or Unknown | 2.7.1.11 | BG12644 | -
fructose bisphosphatase | D Fructose 1 6 bisphosphate + H2O -> D Fructose 6 phosphate + Phosphate | cytoplasm or Unknown | 3.1.3.11 | BG11478 | -
glucose 6 phosphate isomerase | 2.20459e-06 PM_PGI_f + D Glucose 6 phosphate <-> D Fructose 6 phosphate | cytoplasm or Unknown | 5.3.1.9 | BG12366 | -
phosphoglycerate kinase | 3 Phospho D glyceroyl phosphate + 8.44309e-07 PM_PGK_f + ADP <-> 3 Phospho D glycerate + ATP | cytoplasm or Unknown | 2.7.2.3 | BG11062 | -
phosphoglycerate mutase | 3 Phospho D glycerate + 3.62682e-07 PM_PGM_f <-> D Glycerate 2 phosphate | cytoplasm or Unknown | 5.4.2.1, 5.4.2.11, 5.4.2.12 | BG10898 | -
enolase | D Glycerate 2 phosphate + 2.12981e-06 PM_ENO_f <-> H2O + Phosphoenolpyruvate | cytoplasm or Unknown | 4.2.1.11 | BG10899 | -
N Acetylneuraminate pyruvate lyase | N Acetyl D mannosamine + H2O + Phosphoenolpyruvate <-> N_Acetylneuraminate + Phosphate | cytoplasm or Unknown | - | - | -
pyruvate kinase | ADP + H + Phosphoenolpyruvate -> ATP + Pyruvate | cytoplasm or Unknown | 2.7.1.40 | BG12661 | -
methylisocitrate lyase | 1.46199e-05 PM_MICITL_f + Methylisocitrate <-> Pyruvate + Succinate | cytoplasm or Unknown | - | BG11720 | -
pyruvate carboxylase | ATP + Bicarbonate + Pyruvate -> ADP + H + Oxaloacetate + Phosphate | cytoplasm or Unknown | 6.4.1.1 | BG12660 | -
citrate synthase | 5.66893e-06 PM_CS + Acetyl_CoA + H2O + Oxaloacetate -> Citrate + Coenzyme_A + H | cytoplasm or Unknown | 2.3.3.1, 2.3.3.16, 2.3.3.3 | BG10854 or BG10855 | -
aconitase | Citrate <-> Isocitrate | cytoplasm or Unknown | 4.2.1.3 | BG10478 | -
isocitrate dehydrogenase NADP | 3.38753e-06 PM_ICDHy_f + Isocitrate + Nicotinamide adenine dinucleotide phosphate <-> 2_Oxoglutarate + CO2 + Nicotinamide adenine dinucleotide phosphate reduced | cytoplasm or Unknown | - | BG10856 | -
2 oxoglutarate dehydrogenase | 2_Oxoglutarate + Coenzyme_A + Nicotinamide adenine dinucleotide -> CO2 + Nicotinamide adenine dinucleotide reduced + Succinyl_CoA | cytoplasm or Unknown | - | BG10272 and BG10273 and BG10210 | -
3 oxoacid CoA transferase Succinyl CoA acetoacetate | Acetoacetate + Succinyl_CoA <-> Acetoacetyl_CoA + Succinate | cytoplasm or Unknown | - | BG11153 and BG11154 | -
Hydroxymethylglutaryl CoA synthase | Acetoacetyl_CoA + Acetyl_CoA + H2O -> Coenzyme_A + H + Hydroxymethylglutaryl_CoA | cytoplasm or Unknown | - | BG10926 | -
acetyl CoA synthetase | Acetate + ATP + Coenzyme_A -> Acetyl_CoA + AMP + Diphosphate | cytoplasm or Unknown | 6.2.1.1 | BG10370 | -
maltose O acetyltransferase | Acetyl_CoA + Maltose -> Acetyl_maltose + Coenzyme_A | cytoplasm or Unknown | - | BG10043 | -
acetyl CoA synthase propionate | ATP + Coenzyme_A + Propionate -> AMP + Propanoyl_CoA + Diphosphate | cytoplasm or Unknown | 6.2.1.17 | BG10370 | -
2 methylcitrate synthase | H2O + Oxaloacetate + Propanoyl_CoA -> 2 Hydroxybutane 1 2 3 tricarboxylate + Coenzyme_A + H | cytoplasm or Unknown | 2.3.3.5 | BG11322 | -
Methyl cis aconitase | 2 Hydroxybutane 1 2 3 tricarboxylate <-> Methylisocitrate | cytoplasm or Unknown | - | BG11323 | -
Acetoin dehydrogenase | R Acetoin + Coenzyme_A + Nicotinamide adenine dinucleotide -> Acetaldehyde + Acetyl_CoA + H + Nicotinamide adenine dinucleotide reduced | cytoplasm or Unknown | - | (BG10369 and BG10368 and BG10367) or (BG12558 and BG12559 and BG12560 and BG12561) | -
alcohol dehydrogenase ethanol NADP | Ethanol + Nicotinamide adenine dinucleotide phosphate <-> Acetaldehyde + H + Nicotinamide adenine dinucleotide phosphate reduced | cytoplasm or Unknown | 1.1.1.1, 1.1.1.184, 1.1.1.2 | BG11902 or BG12562 | -
aldehyde dehydrogenase acetaldehyde NAD | Acetaldehyde + H2O + Nicotinamide adenine dinucleotide -> Acetate + 2 H + Nicotinamide adenine dinucleotide reduced | cytoplasm or Unknown | 1.2.1.3, 1.2.1.5 | BG11355 or BG11903 or BG12582 | -
acetate kinase | Acetate + ATP <-> Acetyl_phosphate + ADP | cytoplasm or Unknown | 2.7.2.1, 2.7.2.15 | BG10813 | -
phosphotransacetylase | 4.26301e-07 PM_PTAr_f + Acetyl_CoA + Phosphate <-> Acetyl_phosphate + Coenzyme_A | cytoplasm or Unknown | 2.3.1.8 | BG10634 | -
phosphate butyryltransferase | Butanoyl_CoA + Phosphate <-> Butanoyl_phosphate + Coenzyme_A | cytoplasm or Unknown | 2.3.1.19 | BG11722 or BG10634 | -
butyrate kinase | ATP + Butyrate <-> ADP + Butanoyl_phosphate | cytoplasm or Unknown | 2.7.2.7 | BG11724 | -
pyruvate dehydrogenase | Coenzyme_A + Nicotinamide adenine dinucleotide + Pyruvate -> Acetyl_CoA + CO2 + Nicotinamide adenine dinucleotide reduced | cytoplasm or Unknown | 1.2.1, 1.2.1.51, 1.2.4.1 | BG10207 and BG10208 and BG10209 and BG10210 | -
Phosphate acetyltransferase | Phosphate + Propanoyl_CoA <-> Coenzyme_A + Propanoyl_phosphate | cytoplasm or Unknown | - | BG10634 | -
succinyl CoA synthetase ADP forming | ATP + Coenzyme_A + Succinate <-> ADP + Phosphate + Succinyl_CoA | cytoplasm or Unknown | 6.2.1.5 | BG12680 and BG12681 | -
Propionate kinase | ADP + Propanoyl_phosphate <-> ATP + Propionate | cytoplasm or Unknown | - | BG10813 | -
Propionyl CoA carboxylase | ATP + Bicarbonate + Propanoyl_CoA -> ADP + H + S Methylmalonyl CoA + Phosphate | cytoplasm or Unknown | 6.4.1.3 | BG11733 or BG13456 | -
succinate dehydrogenase | FAD + Succinate <-> FADH2 + Fumarate | cytoplasm or Unknown | 1.3.5.1 | BG10351 and BG10352 and BG10353 | -
fumarase | 1.62605e-06 PM_FUM_f + Fumarate + H2O <-> L_Malate | cytoplasm or Unknown | 4.2.1.2 | BG10384 | -
malate dehydrogenase | 1.56848e-06 PM_MDH_f + L_Malate + Nicotinamide adenine dinucleotide <-> H + Nicotinamide adenine dinucleotide reduced + Oxaloacetate | cytoplasm or Unknown | 1.1.1.299, 1.1.1.37 | BG11386 | -
phosphoenolpyruvate carboxykinase | ATP + Oxaloacetate -> ADP + CO2 + Phosphoenolpyruvate | cytoplasm or Unknown | 4.1.1.49 | BG11841 | -
malic enzyme NADP | L_Malate + Nicotinamide adenine dinucleotide phosphate -> CO2 + Nicotinamide adenine dinucleotide phosphate reduced + Pyruvate | cytoplasm or Unknown | 1.1.1.40 | BG13922 | -
phosphoenolpyruvate synthase | ATP + H2O + Pyruvate -> AMP + 2 H + Phosphoenolpyruvate + Phosphate | cytoplasm or Unknown | 2.7.9.2 | BG12657 | -
lactaldehyde dehydrogenase | H2O + L_Lactaldehyde + Nicotinamide adenine dinucleotide -> 2 H + L_Lactate + Nicotinamide adenine dinucleotide reduced | cytoplasm or Unknown | 1.2.1.22 | BG11355 or BG11903 or BG12582 | -
alcohol dehydrogenase D glyceraldehyde to glycerol NADP | D_Glyceraldehyde + H + Nicotinamide adenine dinucleotide phosphate reduced <-> Glycerol + Nicotinamide adenine dinucleotide phosphate | cytoplasm or Unknown | - | BG13020 or BG11363 | -
alcohol dehydrogenase L glyceraldehyde to glycerol NADP | L_Glyceraldehyde + H + Nicotinamide adenine dinucleotide phosphate reduced <-> Glycerol + Nicotinamide adenine dinucleotide phosphate | cytoplasm or Unknown | 1.1.1.372 | BG13020 or BG11363 | -
glycerol kinase | ATP + Glycerol -> ADP + sn Glycerol 3 phosphate + H | cytoplasm or Unknown | 2.7.1.30 | BG10187 | -
glycerol 3 phosphate dehydrogenase menaquinone 7 | sn Glycerol 3 phosphate + Menaquinone_7 -> Dihydroxyacetone_phosphate + Menaquinol_7 | cytoplasm or Unknown | - | BG10188 | -
aldehyde dehydrogenase D glyceraldehyde NAD | D_Glyceraldehyde + H2O + Nicotinamide adenine dinucleotide -> R Glycerate + 2 H + Nicotinamide adenine dinucleotide reduced | cytoplasm or Unknown | - | BG11903 or BG12582 or BG11355 | -
glycerate kinase | ATP + R Glycerate -> 3 Phospho D glycerate + ADP + H | cytoplasm or Unknown | 2.7.1.31 | BG11103 | -
2 hydroxy 3 oxopropionate reductase NAD | R Glycerate + Nicotinamide adenine dinucleotide <-> 2 Hydroxy 3 oxopropanoate + H + Nicotinamide adenine dinucleotide reduced | cytoplasm or Unknown | 1.1.1, 1.1.1.60 | BG13328 | -
ribose 5 phosphate isomerase | alpha D Ribose 5 phosphate <-> D Ribulose 5 phosphate | cytoplasm or Unknown | 5.3.1.6 | BG10942 | -
Glucose 6 phosphate isomerase | D Glucose 6 phosphate <-> beta D glucose 6 phosphate | cytoplasm or Unknown | 5.1.3.15, 5.3.1.9 | BG12366 | -
b phosphoglucomutase | beta D glucose 6 phosphate <-> beta D Glucose 1 phosphate | cytoplasm or Unknown | 5.4.2.6 | BG12422 | -
phosphoglucomutase | D Glucose 1 phosphate <-> D Glucose 6 phosphate | cytoplasm or Unknown | 5.4.2.2, 5.4.2.5, 5.4.2.8 | BG12704 | -
aminobutyraldehyde dehydrogenase | 4_Aminobutanal + H2O + Nicotinamide adenine dinucleotide -> 4_Aminobutanoate + 2 H + Nicotinamide adenine dinucleotide reduced | cytoplasm or Unknown | 1.2.1.-, 1.2.1.19, 1.2.1.3 | BG12582 or BG11903 or BG11355 | -
acetolactate decarboxylase | S 2 Acetolactate + H -> R Acetoin + CO2 | cytoplasm or Unknown | 4.1.1.5 | BG10472 | -
R R butanediol dehydrogenase | R R 2 3 Butanediol + Nicotinamide adenine dinucleotide <-> R Acetoin + H + Nicotinamide adenine dinucleotide reduced | cytoplasm or Unknown | 1.1.1.4 | BG12803 | -
ADPribose diphosphatase | ADPribose + H2O -> AMP + 2 H + alpha D Ribose 5 phosphate | cytoplasm or Unknown | 3.6.1.13 | BG11762 | -
ribokinase | ATP + D_Ribose <-> ADP + H + alpha D Ribose 5 phosphate | cytoplasm or Unknown | - | BG10877 | -
N acetylglucosamine 6 phosphate deacetylase | N Acetyl D glucosamine 6 phosphate + H2O -> Acetate + D Glucosamine 6 phosphate | cytoplasm or Unknown | 3.5.1.25 | BG12630 | -
glucosamine 6 phosphate deaminase | D Glucosamine 6 phosphate + H2O -> D Fructose 6 phosphate + Ammonium | cytoplasm or Unknown | 3.5.99.6 | BG12746 or BG12631 | -
phosphoglucosamine mutase | D Glucosamine 1 phosphate <-> D Glucosamine 6 phosphate | cytoplasm or Unknown | 5.4.2.10 | BG12704 | -
aldehyde dehydrogenase decanal NAD | decanal + H2O + Nicotinamide adenine dinucleotide -> Decanoate + 2 H + Nicotinamide adenine dinucleotide reduced | cytoplasm or Unknown | - | BG11355 or BG12582 or BG11903 | -
aldehyde dehydrogenase undecanal NAD | H2O + Nicotinamide adenine dinucleotide + undecanal -> 2 H + Nicotinamide adenine dinucleotide reduced + undecanoate | cytoplasm or Unknown | 1.2.1.19 | BG11355 or BG11903 or BG12582 | -
aldehyde dehydrogenase dodecanal NAD | Dodecanal + H2O + Nicotinamide adenine dinucleotide -> dodecanoate C120 + 2 H + Nicotinamide adenine dinucleotide reduced | cytoplasm or Unknown | - | BG11355 or BG12582 or BG11903 | -
aldehyde dehydrogenase tridecanal NAD | H2O + Nicotinamide adenine dinucleotide + Tridecanal -> 2 H + Nicotinamide adenine dinucleotide reduced + Tridecanoate | cytoplasm or Unknown | - | BG11355 or BG11903 or BG12582 | -
aldehyde dehydrogenase tetradecanal NAD | H2O + Nicotinamide adenine dinucleotide + tetradecanal -> 2 H + Nicotinamide adenine dinucleotide reduced + tetradecanoate C140 | cytoplasm or Unknown | - | BG11355 or BG11903 or BG12582 | -
aldehyde dehydrogenase pentadecanal NAD | H2O + Nicotinamide adenine dinucleotide + pentadecanal -> 2 H + Nicotinamide adenine dinucleotide reduced + pentadecanoate C150 | cytoplasm or Unknown | - | BG11355 or BG11903 or BG12582 | -
aldehyde dehydrogenase hexadecanal NAD | H2O + Hexadecanal + Nicotinamide adenine dinucleotide -> 2 H + hexadecanoate n C160 + Nicotinamide adenine dinucleotide reduced | cytoplasm or Unknown | 1.2.1.3, 1.2.1.48, 1.2.1.5 | BG11355 or BG11903 or BG12582 | -
aldehyde dehydrogenase heptadecanal NAD | H2O + heptadecanal + Nicotinamide adenine dinucleotide -> 2 H + heptadecanoate C170 + Nicotinamide adenine dinucleotide reduced | cytoplasm or Unknown | - | BG11355 or BG11903 or BG12582 | -
aldehyde dehydrogenase octadecanal NAD | H2O + Nicotinamide adenine dinucleotide + octadecanal -> 2 H + Nicotinamide adenine dinucleotide reduced + octadecanoate n C180 | cytoplasm or Unknown | - | BG11355 or BG11903 or BG12582 | -
aldehyde dehydrogenase formaldehyde NAD | Formaldehyde + H2O + Nicotinamide adenine dinucleotide -> Formate + 2 H + Nicotinamide adenine dinucleotide reduced | cytoplasm or Unknown | - | BG11903 or BG11355 or BG12582 | -
aldehyde dehydrogenase NAD | H2O + Imidazole 4 acetaldehyde + Nicotinamide adenine dinucleotide -> 2 H + Imidazole 4 acetate + Nicotinamide adenine dinucleotide reduced | cytoplasm or Unknown | 1.2.1.3 | BG12582 or BG11355 or BG11903 | -
aldehyde dehydrogenase propanal NAD | H2O + Nicotinamide adenine dinucleotide + Propanal -> 2 H + Nicotinamide adenine dinucleotide reduced + Propionate | cytoplasm or Unknown | - | BG11355 or BG11903 or BG12582 | -
aldehyde dehydrogenase aminoacetaldehyde NAD | Aminoacetaldehyde + H2O + Nicotinamide adenine dinucleotide -> Glycine + H + Nicotinamide adenine dinucleotide reduced | cytoplasm or Unknown | - | BG11903 or BG11355 or BG12582 | -
aldehyde dehydrogenase D Glucuronolactone NADH | D_Glucurone + 2 H2O + Nicotinamide adenine dinucleotide -> D_Glucarate + 3 H + Nicotinamide adenine dinucleotide reduced | cytoplasm or Unknown | 1.2.1.3 | BG11355 or BG12582 or BG11903 | -
glucarate dehydratase | D_Glucarate -> 5 Dehydro 4 deoxy D glucarate + H2O | cytoplasm or Unknown | 4.2.1.40 | BG11161 | -
5 dehydro 4 deoxyglucarate dehydratase | 5 Dehydro 4 deoxy D glucarate + H -> 2 5 Dioxopentanoate + CO2 + H2O | cytoplasm or Unknown | - | BG11158 | -
5 dehydro 4 deoxyglucarate aldolase | 5 Dehydro 4 deoxy D glucarate -> 2 Hydroxy 3 oxopropanoate + Pyruvate | cytoplasm or Unknown | 4.1.2.20 | - | -
aldehyde dehydrogenase butanal NAD | Butanal + H2O + Nicotinamide adenine dinucleotide -> Butyrate + 2 H + Nicotinamide adenine dinucleotide reduced | cytoplasm or Unknown | - | BG11355 or BG11903 or BG12582 | -
aldehyde dehydrogenase methylmalonate semialdehyde NAD | H2O + S Methylmalonate semialdehyde + Nicotinamide adenine dinucleotide -> 2 H + Methylmalonate + Nicotinamide adenine dinucleotide reduced | cytoplasm or Unknown | - | BG11355 or BG11903 or BG12582 | -
aldehyde dehydrogenase pentanal NAD | H2O + Nicotinamide adenine dinucleotide + pentanal -> 2 H + Nicotinamide adenine dinucleotide reduced + Pentanoate | cytoplasm or Unknown | 1.2.1.19, 1.2.1.24, 1.2.1.3 | BG11355 or BG11903 or BG12582 | -
aldehyde dehydrogenase hexanal NAD | H2O + hexanal + Nicotinamide adenine dinucleotide -> 2 H + Hexanoate + Nicotinamide adenine dinucleotide reduced | cytoplasm or Unknown | 1.2.1.3, 1.2.1.36, 1.2.1.48 | BG11355 or BG11903 or BG12582 | -
aldehyde dehydrogenase heptanal NAD | H2O + heptanal + Nicotinamide adenine dinucleotide -> 2 H + heptanoate + Nicotinamide adenine dinucleotide reduced | cytoplasm or Unknown | - | BG11355 or BG11903 or BG12582 | -
aldehyde dehydrogenase octanal NAD | H2O + Nicotinamide adenine dinucleotide + octanal -> 2 H + Nicotinamide adenine dinucleotide reduced + octanoate | cytoplasm or Unknown | 1.2.1.3 | BG11355 or BG12582 or BG11903 | -
aldehyde dehydrogenase nonanal NAD | H2O + Nicotinamide adenine dinucleotide + nonanal -> 2 H + Nicotinamide adenine dinucleotide reduced + Nonanoate | cytoplasm or Unknown | - | BG11355 or BG11903 or BG12582 | -
altronate hydrolase | D_Altronate -> 2 Dehydro 3 deoxy D gluconate + H2O | cytoplasm or Unknown | 4.2.1.7 | BG13213 | -
2 dehydro 3 deoxygluconokinase | 2 Dehydro 3 deoxy D gluconate + ATP -> 2 Dehydro 3 deoxy D gluconate 6 phosphate + ADP + H | cytoplasm or Unknown | 2.7.1.178, 2.7.1.45 | BG11397 | -
2 dehydro 3 deoxy phosphogluconate aldolase | 2 Dehydro 3 deoxy D gluconate 6 phosphate -> Glyceraldehyde 3 phosphate + Pyruvate | cytoplasm or Unknown | 4.1.2.14, 4.1.2.55 | BG11396 | -
arabinose isomerase | D_Arabinose <-> D_Ribulose | cytoplasm or Unknown | - | - | -
D ribulokinase | ATP + D_Ribulose -> ADP + H + D Ribulose 5 phosphate | cytoplasm or Unknown | - | BG11905 | -
arabinose reductase | L_Arabinose + H + Nicotinamide adenine dinucleotide phosphate reduced <-> L_Arabinitol + Nicotinamide adenine dinucleotide phosphate | cytoplasm or Unknown | 1.1.1.2, 1.1.1.21 | BG13826 or BG14096 | -
L arabinose isomerase | L_Arabinose <-> L_Ribulose | cytoplasm or Unknown | 5.3.1.4, 5.3.1.5 | BG11904 | -
L ribulokinase L ribulose | ATP + L_Ribulose -> ADP + H + L Ribulose 5 phosphate | cytoplasm or Unknown | - | BG11905 | -
beta glucosidase cellobiose | cellobiose + H2O -> 2 D_Glucose | extracellular | - | BG10935 | -
beta glucosidase methyl alpha D glucoside | H2O + alpha Methyl D glucoside -> D_Glucose + Methanol | extracellular | - | BG10935 | -
beta glucosidase | H2O + beta_Methylglucoside -> D_Glucose + Methanol | extracellular | - | BG10935 | -
4 cytidine 5 diphospho 2 C methyl D erythritol kinase | 4 cytidine 5 diphospho 2 C methyl D erythritol + ATP -> 2 phospho 4 cytidine 5 diphospho 2 C methyl D erythritol + ADP + H | cytoplasm or Unknown | 2.7.1.148 | BG10109 | -
5 Dehydro 4 deoxy D glucuronate ketol isomerase | 5 Dehydro 4 deoxy D glucuronate <-> 4S 4 6 Dihydroxy 2 5 dioxohexanoate | cytoplasm or Unknown | - | BG11401 | -
2 dehydro 3 deoxy D gluconate 5 dehydrogenase | 4S 4 6 Dihydroxy 2 5 dioxohexanoate + H + Nicotinamide adenine dinucleotide reduced -> 2 Dehydro 3 deoxy D gluconate + Nicotinamide adenine dinucleotide | cytoplasm or Unknown | - | BG11400 | -
Deoxyribokinase | ATP + Deoxyribose <-> 2 Deoxy D ribose 5 phosphate + ADP + H | cytoplasm or Unknown | - | BG10877 | -
ethanolamine ammonia lyase | Ethanolamine -> Acetaldehyde + Ammonium | cytoplasm or Unknown | 4.3.1.7 | - | -
fructose 1 phosphate kinase | ATP + D Fructose 1 phosphate -> ADP + D Fructose 1 6 bisphosphate + H | cytoplasm or Unknown | - | BG12588 | -
beta fructofuranosidase | H2O + Sucrose 6 phosphate -> D_Fructose + D Glucose 6 phosphate | cytoplasm or Unknown | 3.2.1.26 | BG10596 | -
fructokinase | ATP + D_Fructose -> ADP + D Fructose 6 phosphate + H | cytoplasm or Unknown | - | BG12796 or BG12195 | -
xylose isomerase | D_Glucose <-> D_Fructose | cytoplasm or Unknown | 5.3.1.5 | BG10806 | -
formamidase | Formamide + H2O -> Formate + Ammonium | cytoplasm or Unknown | 3.5.1.49 | - | -
galactarate dehydratase | D_Galactarate -> 5 Dehydro 4 deoxy D glucarate + H2O | cytoplasm or Unknown | 4.2.1.42 | BG11163 | -
a galactosidase galactomannan | Galactomannan + H2O -> D_Galactose | cytoplasm or Unknown | 3.2.1.22 | BG12615 | -
galactokinase | ATP + D_Galactose -> ADP + alpha D Galactose 1 phosphate + H | cytoplasm or Unknown | - | BG10581 | -
galactose 1 phosphate uridylyltransferase | alpha D Galactose 1 phosphate + H + UTP <-> Diphosphate + UDPgalactose | cytoplasm or Unknown | 2.7.7.10, 2.7.7.64 | BG10582 | -
UDPglucose 4 epimerase | UDPglucose <-> UDPgalactose | cytoplasm or Unknown | 5.1.3.2 | BG11837 | -
a galactosidase galactose oligosaccharides | Galactose_oligosaccharide + H2O -> D_Galactose | cytoplasm or Unknown | 3.2.1.22 | BG12615 | -
a galactosidase stachyose | H2O + Stachyose -> D_Galactose + Raffinose | cytoplasm or Unknown | 3.2.1.22, 3.2.1.26 | BG12615 | -
invertase cytoplasmic | H2O + Raffinose -> D_Fructose + Melibiose | cytoplasm or Unknown | - | BG10596 | -
a galactosidase melibiose | H2O + Melibiose -> D_Galactose + D_Glucose | cytoplasm or Unknown | 3.2.1.22 | BG12615 | -
glucose 1 dehydrogenase NAD | D_Glucose + Nicotinamide adenine dinucleotide -> D Glucono 1 5 lactone + H + Nicotinamide adenine dinucleotide reduced | cytoplasm or Unknown | 1.1.1.118, 1.1.1.121 | BG10545 | -
hexokinase D glucoseATP | ATP + D_Glucose -> ADP + D Glucose 6 phosphate + H | cytoplasm or Unknown | 2.7.1.1, 2.7.1.2 | BG11685 | -
1 4 alpha glucan branching enzyme | 1 4 alpha D Glucan -> Glycogen C6H10O5 | cytoplasm or Unknown | - | BG10907 | -
glycogen phosphorylase | Glycogen C6H10O5 + Phosphate -> D Glucose 1 phosphate | cytoplasm or Unknown | - | BG10911 | -
glucose 1 phosphate phosphodismutase | 2 D Glucose 1 phosphate -> D Glucose 1 6 bisphosphate + D_Glucose | cytoplasm or Unknown | - | BG12422 | -
glucose 1 phosphate adenylyltransferase | ATP + D Glucose 1 phosphate + H <-> ADPglucose + Diphosphate | cytoplasm or Unknown | - | BG10908 or BG10909 | -
glycogen synthase ADPGlc | ADPglucose -> ADP + Glycogen C6H10O5 + H | cytoplasm or Unknown | 2.4.1.21 | BG10910 | -
Glycolaldehyde dehydrogenase | Glycolaldehyde + H2O + Nicotinamide adenine dinucleotide -> Glycolate + 2 H + Nicotinamide adenine dinucleotide reduced | cytoplasm or Unknown | 1.2.1.21 | BG11903 or BG11355 or BG12582 | -
glycolate oxidase | Glycolate + O2 -> Glyoxylate + Hydrogen_peroxide | cytoplasm or Unknown | - | BG12320 | -
aldehyde dehydrogenase glyoxylate NAD | Glyoxylate + H2O + Nicotinamide adenine dinucleotide -> 2 H + Nicotinamide adenine dinucleotide reduced + Oxalate | cytoplasm or Unknown | - | BG12582 or BG11903 or BG11355 | -
oxalate decarboxylase | 4.7081e-06 PM_OXADC + H + Oxalate -> CO2 + Formate | cytoplasm or Unknown | 4.1.1.2 | BG14148 or BG13484 | -
glyoxalate carboligase | 2 Glyoxylate + H -> 2 Hydroxy 3 oxopropanoate + CO2 | cytoplasm or Unknown | 4.1.1.47 | BG12063 | -
Ureidoglycolate hydrolase | H2O + 2 H + Ureidoglycolate <-> CO2 + Glyoxylate + 2 Ammonium | cytoplasm or Unknown | - | - | -
Galactitol 1 phosphate dehydrogenase | Galactitol 1 phosphate + Nicotinamide adenine dinucleotide <-> H + Nicotinamide adenine dinucleotide reduced + D Tagatose 6 phosphate | cytoplasm or Unknown | 1.1.1.251, 1.1.1. | BG13207 | -
Phosphofructokinase | ATP + D Tagatose 6 phosphate -> ADP + H + D Tagatose 1 6 biphosphate | cytoplasm or Unknown | 2.7.1.11, 2.7.1.144, 2.7.1.56 | BG12644 | -
glucuronate isomerase D glucuronate | D_Glucuronate <-> D_Fructuronate | cytoplasm or Unknown | 5.3.1.12 | BG13204 | -
Mannonate oxidoreductase | D_Mannonate + Nicotinamide adenine dinucleotide <-> D_Fructuronate + H + Nicotinamide adenine dinucleotide reduced | cytoplasm or Unknown | 1.1.1.57 | - | -
glucuronate isomerase D galacturonate | D_Galacturonate <-> D_Tagaturonate | cytoplasm or Unknown | 5.3.1.12 | BG13204 | -
tagaturonate reductase | D_Altronate + Nicotinamide adenine dinucleotide <-> H + Nicotinamide adenine dinucleotide reduced + D_Tagaturonate | cytoplasm or Unknown | - | BG13212 | -
isomaltulose synthase | Sucrose <-> Palatinose | cytoplasm or Unknown | 5.4.99.11 | - | -
alpha N arabinofuranosidase | alpha L Arabinan + 3 H2O -> 3 L_Arabinose | extracellular | - | BG11900 or BG11985 | -
lactase | H2O + Lactose -> D_Galactose + D_Glucose | cytoplasm or Unknown | 3.2.1.108, 3.2.1.23 | BG12439 | -
maltose 6 phosphate glucosidase | H2O + Maltose 6 phosphate -> D Glucose 6 phosphate + D_Glucose | cytoplasm or Unknown | 3.2.1.122 | BG11839 | -
D malate dehydrogenase NAD | D_Malate + Nicotinamide adenine dinucleotide -> CO2 + Nicotinamide adenine dinucleotide reduced + Pyruvate | cytoplasm or Unknown | - | BG11222 | -
myo inositol 1 phosphatase | H2O + 1D myo Inositol 1 phosphate -> myo_Inositol + Phosphate | cytoplasm or Unknown | 3.1.3.25 | BG11818 | -
inositol 2 dehydrogenase | myo_Inositol + Nicotinamide adenine dinucleotide -> 2_Inosose + H + Nicotinamide adenine dinucleotide reduced | cytoplasm or Unknown | 1.1.1.18 | BG10669 | -
inositol catabolic reactions lumped | 2_Inosose + ATP -> ADP + Dihydroxyacetone_phosphate + 2 H + Malonate_semialdehyde | cytoplasm or Unknown | - | BG11125 and BG11118 and BG11119 and BG11120 and BG11121 | -
Maltodextrin glucosidase maltoheptaose | H2O + Maltoheptaose -> D_Glucose + Maltohexaose | cytoplasm or Unknown | 3.2.1.20 | BG12421 | -
Maltodextrin glucosidase maltohexaose | H2O + Maltohexaose -> D_Glucose + Maltopentaose | cytoplasm or Unknown | 3.2.1.20 | BG12421 | -
Maltodextrin glucosidase maltopentaose | H2O + Maltopentaose -> D_Glucose + Maltotetraose | cytoplasm or Unknown | 3.2.1.20, 3.2.1.74 | BG12421 | -
Maltodextrin glucosidase maltotetraose | H2O + Maltotetraose -> D_Glucose + Maltotriose | cytoplasm or Unknown | - | BG12421 | -
Maltodextrin glucosidase maltotriose | H2O + Maltotriose -> D_Glucose + Maltose | cytoplasm or Unknown | 3.2.1.20 | BG12421 | -
alpha glucosidase | H2O + Maltose -> 2 D_Glucose | cytoplasm or Unknown | 3.2.1.20 | BG12421 | -
maltose phosphorylase | Maltose + Phosphate -> beta D Glucose 1 phosphate + D_Glucose | cytoplasm or Unknown | 2.4.1.8 | BG12420 | -
Maltodextrin glucosidase dextrin | Dextrin + 2 H2O -> 2 D_Glucose | cytoplasm or Unknown | - | BG12421 | -
Maltodextrin glucosidase isomaltose | H2O + Isomaltose -> 2 D_Glucose | cytoplasm or Unknown | 3.2.1.10 | BG12421 | -
D mannonate hydrolyase | D_Mannonate -> 2 Dehydro 3 deoxy D gluconate + H2O | cytoplasm or Unknown | 4.2.1.8 | BG13208 | -
6 phospho beta glucosidase | 6 Phospho beta D glucosyl 1 4 D glucose + H2O -> D Glucose 6 phosphate + D_Glucose | cytoplasm or Unknown | - | BG11350 or BG11203 | -
phosphoglycolate phosphatase | 2_Phosphoglycolate + H2O -> Glycolate + Phosphate | cytoplasm or Unknown | 3.1.3.18 | BG11601 | -
3 phytase | H2O + myo Inositol hexakisphosphate -> 1D myo inositol 1 3 4 5 6 pentakisphosphate + Phosphate | cytoplasm or Unknown | - | BG11198 | -
phosphomannomutase | D Mannose 1 phosphate <-> D Mannose 6 phosphate | cytoplasm or Unknown | 5.4.2.8 | BG10189 | -
quercetin 2 3 dioxygenase | O2 + Quercetin -> 2_Protocatechoylphloroglucinolcarboxylate + Carbon_monoxide | cytoplasm or Unknown | 1.13.11.24 | BG11109 | -
L rhamnose isomerase | L_Rhamnose <-> L_Rhamnulose | cytoplasm or Unknown | 5.3.1.14 | BG12387 | -
rhamnulokinase | ATP + L_Rhamnulose -> ADP + H + L Rhamnulose 1 phosphate | cytoplasm or Unknown | 2.7.1.5 | BG12385 | -
Salicin 6 phosphate glucohydrolase | H2O + Salicin 6 phosphate -> 2 Hydroxymethyl phenol + D Glucose 6 phosphate | cytoplasm or Unknown | 3.2.1.86 | BG11350 or BG11203 | -
D sorbitol dehydrogenase | Nicotinamide adenine dinucleotide + D_Sorbitol -> D_Fructose + H + Nicotinamide adenine dinucleotide reduced | cytoplasm or Unknown | - | BG10177 | -
D sorbitol dehydrogenase | FAD + D_Sorbitol <-> FADH2 + L_Sorbose | cytoplasm or Unknown | 1.1.99.21 | - | -
succinate dehydrogenase | FADH2 [cytoplasm or Unknown] + 2 H [extracellular] + Menaquinone_7 [cytoplasm or Unknown] -> FAD [cytoplasm or Unknown] + 2 H [cytoplasm or Unknown] + Menaquinol_7 [cytoplasm or Unknown] | several | - | BG10351 and BG10352 and BG10353 | -
alpha glucoside glucohydrolase | H2O + Sucrose -> D_Fructose + D_Glucose | cytoplasm or Unknown | - | BG12421 | -
Tartrate decarboxylase | H + L_tartarate -> CO2 + R Glycerate | cytoplasm or Unknown | 4.1.1.73 | BG11222 | -
tartrate dehydrogenase | Nicotinamide adenine dinucleotide + L_tartarate <-> H + Nicotinamide adenine dinucleotide reduced + Oxaloglycolate | cytoplasm or Unknown | 1.1.1.93 | BG11222 | -
tartrate dehydrogenase | Nicotinamide adenine dinucleotide + meso Tartaric acid <-> H + Nicotinamide adenine dinucleotide reduced + Oxaloglycolate | cytoplasm or Unknown | 1.1.1.93 | BG11222 | -
trehalose 6 phosphate hydrolase | H2O + alpha alpha Trehalose 6 phosphate -> D Glucose 6 phosphate + D_Glucose | cytoplasm or Unknown | 3.2.1.122, 3.2.1.93 | BG11010 | -
UDP N acetylglucosamine 2 epimerase | UDP N acetyl D glucosamine <-> UDP N acetyl D mannosamine | cytoplasm or Unknown | 5.1.3.14 | BG10403 | -
UDP N acetyl D glucosamine 2 epimerase Hydrolysis | H2O + UDP N acetyl D glucosamine <-> N Acetyl D mannosamine + H + UDP | cytoplasm or Unknown | 3.2.1.183, 5.1.3.14, 5.1.3.7 | BG10403 | -
UDP N acetylglucosamine 4 epimerase | UDP N acetyl D glucosamine -> UDP N acetyl D galactosamine | cytoplasm or Unknown | 5.1.3.2, 5.1.3.7 | BG13829 or BG11837 | -
xylan 1 4 beta xylosidase | 1 4 beta D Xylan + H2O -> D_Xylose | cytoplasm or Unknown | - | BG11985 | -
xylose isomerase | D_Xylose <-> D_Xylulose | cytoplasm or Unknown | 5.3.1.5 | BG10806 | -
xylulokinase | ATP + D_Xylulose -> ADP + H + D Xylulose 5 phosphate | cytoplasm or Unknown | 2.7.1.17 | BG10807 | -

Subsystem: Carbohydrates and related molecules